Homologous recombination - Geothrix sp. L227-G1
KEGG pathway get03440
Organism: Geothrix sp. L227-G1 (Prokaryotes > Bacteria > Acidobacteriota > Geothrix)
The steps and any description are KEGG's general ones. This genome's genes are matched to them by orthology.
Only part of this genome's gene assignments is listed here.
Class: Genetic Information Processing > Replication and repair

Genes
pnp (QOZ81_002928): polyribonucleotide nucleotidyltransferase [K00962; EC 2.7.7.8]
ruvC (QOZ81_001094): crossover junction endodeoxyribonuclease RuvC [K01159; EC 3.1.21.10]
polA (QOZ81_001316): DNA polymerase I [K02335; EC 2.7.7.7]
dnaE (QOZ81_002727): DNA polymerase III subunit alpha [K02337; EC 2.7.7.7]
dnaN (QOZ81_000002): DNA polymerase III subunit beta [K02338; EC 2.7.7.7]
holA (QOZ81_001149): DNA polymerase III subunit delta [K02340; EC 2.7.7.7]
dnaX (QOZ81_001783): DNA polymerase III subunit gamma/tau [K02343; EC 2.7.7.7]
ruvA (QOZ81_001264): Holliday junction branch migration protein RuvA [K03550]
ruvB (QOZ81_001579): holliday junction DNA helicase RuvB [K03551; EC 5.6.2.4]
recA (QOZ81_000423): recombination protein RecA [K03553]
recO (QOZ81_000948): DNA repair protein RecO (recombination protein O) [K03584]
recG (QOZ81_001300): ATP-dependent DNA helicase RecG [K03655; EC 5.6.2.4]
priA (QOZ81_001135): primosomal protein N' (replication factor Y) (superfamily II helicase) [K04066; EC 5.6.2.4]
